One subsystem of SRR9205627.asm1 (Gibbons-Lab/2021_microbiome_course_data), a genome-scale metabolic model of an organism or community that the file does not name: 5 reactions and 4 genes.
The model file names no subsystems; reactions are grouped by the subsystem or pathway that their identifiers have in BiGG, VMH, KEGG or MetaCyc, so a group may be only a fragment of its pathway.

1. Dihydrodipicolinate reductase (NADH) reversible, EC 1.3.1.26
   2,3-Dihydrodipicolinate + H+ + NADH → NAD+ + 2,3,4,5-Tetrahydrodipicolinate  (cytosol)
   Genes: k141_106_20

2. L-2,3,4,5-tetrahydrodipicolinate N2-acetyltransferase, EC 2.3.1.-, 2.3.1.89
   Acetyl-CoA + H2O + 2,3,4,5-Tetrahydrodipicolinate ⇌ CoA + N-Acetyl-L-2-amino-6-oxopimelate  (cytosol)
   Genes: k141_56_18

3. E N-acetyl-L,L-diaminopimelate aminotransferase, EC 2.6.1.-
   L-Glutamate + N-Acetyl-L-2-amino-6-oxopimelate ⇌ 2-Oxoglutarate + N6-Acetyl-LL-2,6-diaminoheptanedioate  (cytosol)
   Genes: k141_3_79

4. AACT
   Acetyl-CoA + 2-Oxoglutarate + H2O + 2 H+ ⇌ CoA + 2 Hydroxybutane 1 2 4 tricarboxylate C7H7O7  (cytosol)
   Genes: k141_73_58

5. HICITD
   Homoisocitrate C7H7O7 + NAD+ ⇌ 2 Oxoadipate + CO2 + 3 H+ + NADH  (cytosol)
   Genes: k141_73_58

Subsystem: Lysine biosynthesis